One subsystem of Automatically generated from KEGG database (eljungqvist/eciGEL), a genome-scale metabolic model of an organism or community that the file does not name: 9 reactions and 6 genes.

reaction | equation | compartment | EC | gene rule | PMID
(-)-secoisolariciresinol:NAD+ oxidoreductase | 2 NAD+ + Secoisolariciresinol → 2 NADH + 2 H+ + Matairesinol | cytosol | 1.1.1.331 | IB49_17995 | -
kanosamine-6-phosphate:2-oxoglutarate aminotransferase | 2-Oxoglutarate + Kanosamine 6-phosphate → L-Glutamate + 3-Dehydro-D-glucose 6-phosphate | cytosol | 2.6.1.104 | IB49_08005 | -
R12352 | H2O + ATP + L-Glutamine + N3-Fumaroyl-L-2,3-diaminopropanoate → ADP + Orthophosphate + L-Glutamate + 3-{[(2E)-4-Amino-4-oxobut-2-enoyl]amino}-L-alanine | cytosol | 6.3.5.- | IB49_14815 | -
L-dihydroanticapsin:NAD+ oxidoreductase | NAD+ + L-Dihydroanticapsin → NADH + H+ + L-Anticapsin | cytosol | 1.1.1.385 | IB49_00335 | -
L-dihydroanticapsin:NAD+ oxidoreductase (reversible) | NADH + H+ + L-Anticapsin → NAD+ + L-Dihydroanticapsin | cytosol | 1.1.1.385 | IB49_00335 | -
(reversible) | Phenylpyruvate + L-Dihydroanticapsin → L-Phenylalanine + 3-[(1R,2S,5R,6S)-5-Hydroxy-7-oxabicyclo[4.1.0]heptan-2-yl]-2-oxopropanoate | cytosol | - | IB49_15040 | -
R11068 | L-Phenylalanine + 3-[(1R,2S,5R,6S)-5-Hydroxy-7-oxabicyclo[4.1.0]heptan-2-yl]-2-oxopropanoate → Phenylpyruvate + L-Dihydroanticapsin | cytosol | - | IB49_15040 | -
(reversible) | NAD+ + 3-[(1R,2S,5R,6S)-5-Hydroxy-7-oxabicyclo[4.1.0]heptan-2-yl]-2-oxopropanoate → NADH + H+ + (3E)-3-[(1R,5R,6S)-5-Hydroxy-7-oxabicyclo[4.1.0]heptan-2-ylidene]-2-oxopropanoate | cytosol | - | IB49_15405 | -
R11067 | NADH + H+ + (3E)-3-[(1R,5R,6S)-5-Hydroxy-7-oxabicyclo[4.1.0]heptan-2-ylidene]-2-oxopropanoate → NAD+ + 3-[(1R,2S,5R,6S)-5-Hydroxy-7-oxabicyclo[4.1.0]heptan-2-yl]-2-oxopropanoate | cytosol | - | IB49_15405 | -

Genes: IB49_17995, IB49_08005, IB49_00335, IB49_15405, IB49_15040, IB49_14815

Subsystem: Biosynthesis of secondary metabolites - other antibiotics